One subsystem of ec3HP (hongzhonglu/Unified_Yeast_GEMs_Database), a genome-scale metabolic model of Saccharomyces cerevisiae S288C: 31 reactions and 25 genes.
The model file names no subsystems; reactions are grouped by the subsystem or pathway that their identifiers have in BiGG, VMH, KEGG or MetaCyc, so a group may be only a fragment of its pathway.

reaction | equation | compartment | EC | gene rule | PMID
deoxyribokinase (No1) | 2-deoxy-D-ribose + ATP + 2.72331e-05 prot_P25332 => 2-deoxy-D-ribose 5-phosphate + ADP + H+ | cytoplasm | - | RBK1 | -
phosphofructokinase (s7p) (arm) | ATP + sedoheptulose 7-phosphate => pmet_r_0887 | cytoplasm | - | PFK2 or (PFK1 and PFK2) | -
phosphogluconate dehydrogenase (arm) | 6-phospho-D-gluconate + NADP(+) => pmet_r_0889 | cytoplasm | - | GND2 or GND1 | -
phosphopentomutase (arm) | alpha-D-ribose 1-phosphate(2-) => pmet_r_0907 | cytoplasm | - | PGM1 or PGM2 or PRM15 | -
ribokinase (No1) | ATP + D-ribose + 2.57202e-05 prot_P25332 => ADP + H+ + ribose-5-phosphate | cytoplasm | - | RBK1 | -
phosphoribosylpyrophosphate synthetase (arm) | ATP + ribose-5-phosphate => pmet_r_0916 | cytoplasm | - | (PRS1 and PRS2) or (PRS1 and PRS3) or (PRS1 and PRS4) or (PRS2 and PRS5) or (PRS4 and PRS5) | -
transketolase 1 (arm) | D-xylulose 5-phosphate + ribose-5-phosphate => pmet_r_1049 | cytoplasm | - | TKL2 or TKL1 | -
phosphopentomutase (reversible) (arm) | ribose-5-phosphate => pmet_r_0907_REV | cytoplasm | - | PGM1 or PGM2 or PRM15 | -
ribose-5-phosphate isomerase (reversible) (No1) | ribose-5-phosphate + 2.89352e-05 prot_Q12189 => D-ribulose 5-phosphate | cytoplasm | - | RKI1 | -
ribose-5-phosphate isomerase (No1) | D-ribulose 5-phosphate + 2.89352e-05 prot_Q12189 => ribose-5-phosphate | cytoplasm | - | RKI1 | -
ribulose 5-phosphate 3-epimerase (No1) | D-ribulose 5-phosphate + 2.44738e-06 prot_P46969 => D-xylulose 5-phosphate | cytoplasm | - | RPE1 | -
transketolase 2 (arm) | D-erythrose 4-phosphate + D-xylulose 5-phosphate => pmet_r_1050 | cytoplasm | - | TKL2 or TKL1 | -
ribulose 5-phosphate 3-epimerase (reversible) (No1) | D-xylulose 5-phosphate + 2.44738e-06 prot_P46969 => D-ribulose 5-phosphate | cytoplasm | - | RPE1 | -
phosphoglucomutase (reversible) (arm) | D-glucose 1-phosphate => pmet_r_0888_REV | cytoplasm | - | PGM2 or PGM1 | -
6-phosphogluconolactonase (arm) | 6-O-phosphono-D-glucono-1,5-lactone + H2O => pmet_r_0091 | cytoplasm | - | SOL4 or SOL3 | -
D-fructose 1-phosphate D-glyceraldehyde-3-phosphate-lyase (No1) | D-fructose 1-phosphate => D-glyceraldehyde + dihydroxyacetone phosphate | cytoplasm | - | FBA1 | -
D-fructose 1-phosphate D-glyceraldehyde-3-phosphate-lyase (reversible) (No1) | D-glyceraldehyde + dihydroxyacetone phosphate => D-fructose 1-phosphate | cytoplasm | - | FBA1 | -
fructose-bisphosphate aldolase (reversible) (No1) | dihydroxyacetone phosphate + glyceraldehyde 3-phosphate + 8.54701e-06 prot_P14540 => D-fructose 1,6-bisphosphate | cytoplasm | - | FBA1 | -
fructose-bisphosphatase (No1) | D-fructose 1,6-bisphosphate + H2O + 3.98533e-06 prot_P09201 => D-fructose 6-phosphate + phosphate | cytoplasm | - | FBP1 | -
phosphofructokinase (arm) | ATP + D-fructose 6-phosphate => pmet_r_0886 | cytoplasm | - | PFK2 or (PFK1 and PFK2) | -
glucose-6-phosphate isomerase (reversible) (No1) | D-fructose 6-phosphate + 4.05515e-07 prot_P12709 => D-glucose 6-phosphate | cytoplasm | - | PGI1 | -
glucose 6-phosphate dehydrogenase (No1) | D-glucose 6-phosphate + NADP(+) + 4.38966e-07 prot_P11412 => 6-O-phosphono-D-glucono-1,5-lactone + H+ + NADPH | cytoplasm | - | ZWF1 | -
glucose-6-phosphate isomerase (No1) | D-glucose 6-phosphate + 4.05515e-07 prot_P12709 => D-fructose 6-phosphate | cytoplasm | - | PGI1 | -
transaldolase (reversible) (arm) | D-erythrose 4-phosphate + D-fructose 6-phosphate => pmet_r_1048_REV | cytoplasm | - | NQM1 or TAL1 | -
transketolase 2 (reversible) (arm) | D-fructose 6-phosphate + glyceraldehyde 3-phosphate => pmet_r_1050_REV | cytoplasm | - | TKL2 or TKL1 | -
phosphoglucomutase (arm) | D-glucose 6-phosphate => pmet_r_0888 | cytoplasm | - | PGM2 or PGM1 | -
fructose-bisphosphate aldolase (No1) | D-fructose 1,6-bisphosphate + 8.54701e-06 prot_P14540 => dihydroxyacetone phosphate + glyceraldehyde 3-phosphate | cytoplasm | - | FBA1 | -
sedoheptulose 1,7-bisphosphate D-glyceraldehyde-3-phosphate-lyase (reversible) (No1) | D-erythrose 4-phosphate + dihydroxyacetone phosphate => sedoheptulose 1,7-bisphosphate | cytoplasm | - | FBA1 | -
sedoheptulose 1,7-bisphosphate D-glyceraldehyde-3-phosphate-lyase (No1) | sedoheptulose 1,7-bisphosphate => D-erythrose 4-phosphate + dihydroxyacetone phosphate | cytoplasm | - | FBA1 | -
transaldolase (arm) | glyceraldehyde 3-phosphate + sedoheptulose 7-phosphate => pmet_r_1048 | cytoplasm | - | NQM1 or TAL1 | -
transketolase 1 (reversible) (arm) | glyceraldehyde 3-phosphate + sedoheptulose 7-phosphate => pmet_r_1049_REV | cytoplasm | - | TKL2 or TKL1 | -

Subsystem: Pentose phosphate pathway